# Carbon fixation pathways in prokaryotes - Flavobacterium sp. WV_118_3
KEGG pathway flr00720
Organism: Flavobacterium sp. WV_118_3 (Prokaryotes > Bacteria > Bacteroidota > Flavobacterium)
Derived from the reference map by orthology, which does not show that the pathway is active here.
Only part of this genome's gene assignments is listed here.
Class: Metabolism > Energy metabolism

Carbon fixation is an important pathway for autotrophs living in various environments. Plants and cyanobacteria fix CO2 as organic compounds using solar energy mainly by the reductive pentose phosphate cycle (also called Calvin cycle, Calvin-Benson cycle, or Calvin-Benson-Bassham cycle). There are, at least, five additional carbon fixation pathways known to exist in autotrophic bacteria and archaea, which differ in reducing compounds, energy source, and oxygen sensitivity of enzymes. (i) The reductive citric acid cycle (Arnon-Buchanan cycle) is found in microaerophiles and anaerobes, such as green sulfur bacteria. In one complete turn of this cycle, four molecules of CO2 are fixed by the enzymes that are sensitive to oxygen, resulting in the production of one molecule of oxaloacetate, which is itself an intermediate of the cycle. (ii) The reductive acetyl-CoA pathway (Wood-Ljungdahl pathway) is found in strictly anaerobic bacteria and archaea (Proteobacteria, Planctomycetes, Spirochaetes, and Euryarchaeota), some of which are methane-forming. A bifunctional enzyme, carbon monoxide dehydrogenase/acetyl-CoA synthase, catalyzes the reactions from CO2 to CO and from CO2 to a methyl group, and then to generate acetyl-CoA. (iii) The 3-hydroxypropionate bicycle is found in some green non-sulphur bacteria of the family Chloroflexaceae. In one complete turn of this bicycle, three molecules of bicarbonate are converted into one molecule of pyruvate. In addition, this bicycle provides the secondary benefit of useful intermediates for biosynthesis: acetyl-CoA, glyoxylate, and succinyl-CoA. (iv) The hydroxypropionate-hydroxybutyrate cycle is found in aerobic Crenarchaeota, Acidianus, Metallosphaera, and Sulfolobales. Some of the intermediates and the carboxylation reactions are the same as in the 3-hydroxypropionate bicycle. One complete turn of this cycle generates two molecules of acetyl-CoA, one of which is reutilized in the the cycle and the other is removed for cell material biosynthesis. (v) The dicarboxylate-hydroxybutyrate cycle was named after its intermediates: succinate (a kind of dicarboxylate) and hydroxybutyrate. This cycle has been found only in Ignicoccus hospitals, a strictly anaerobic hyperthermophilic archaea. Recent genome study suggests that this cycle may exist in Desulfurococcales (to which Ignicoccus belongs) and Thermoproteales (a taxon close to the origin of archaea). The first half of the cycle, from acetyl-CoA to succinate-CoA, corresponds to the reductive citric acid cycle and the latter half of the cycle, from succinate-CoA to two molecules of acetyl-CoA, corresponds to the hydroxypropionate-hydroxybutyrate cycle.

## Reactions
  Acetyl-CoA => Malonyl-CoA. ATP + Acetyl-CoA + HCO3- <=> ADP + Orthophosphate + Malonyl-CoA (R00742, EC 6.4.1.2). Catalysed by acetyl-CoA carboxylase, biotin carboxylase subunit: accC (ABFU83_14035); acetyl-CoA carboxylase carboxyl transferase subunit alpha: ABFU83_02860; acetyl-CoA carboxylase carboxyl transferase subunit beta: accD (ABFU83_00050); acetyl-CoA carboxylase biotin carboxyl carrier protein: accB (ABFU83_14040).
  (S)-Methylmalonyl-CoA => (R)-Methylmalonyl-CoA. (R)-Methylmalonyl-CoA <=> (S)-Methylmalonyl-CoA (R02765, EC 5.1.99.1). Catalysed by methylmalonyl-CoA/ethylmalonyl-CoA epimerase: mce (ABFU83_14150).
  Fumarate <=> (S)-Malate. (S)-Malate <=> Fumarate + H2O (R01082, EC 4.2.1.2). Catalysed by fumarate hydratase, class II: fumC (ABFU83_03905).
  Oxaloacetate => (S)-Malate. (S)-Malate + NAD+ <=> Oxaloacetate + NADH + H+ (R00342, EC 1.1.1.37). Catalysed by malate dehydrogenase: mdh (ABFU83_10715).
  Succinate => Succinyl-CoA. ATP + Succinate + CoA <=> ADP + Orthophosphate + Succinyl-CoA (R00405, EC 6.2.1.5). Catalysed by succinyl-CoA synthetase alpha subunit: sucD (ABFU83_06665); succinyl-CoA synthetase beta subunit: sucC (ABFU83_08240).
  5,10-Methylenetetrahydrofolate => 5-Methyltetrahydrofolate. 5-Methyltetrahydrofolate + NAD+ <=> 5,10-Methylenetetrahydrofolate + NADH + H+ (R07168, EC 1.5.1.54). Catalysed by methylenetetrahydrofolate reductase (NADH): metF (ABFU83_00225).
  Acetate => Acetyl-CoA. ATP + Acetate + CoA <=> AMP + Diphosphate + Acetyl-CoA (R00235, EC 6.2.1.1). Catalysed by acetyl-CoA synthetase: acs (ABFU83_06430).
